Lactobacillus oligofermentans DSM 15707 = LMG 22743 (Tjmoutinho/Lactobacillus): Steroid biosynthesis
Organism: Paucilactobacillus oligofermentans DSM 15707 = LMG 22743
4 reactions and 1 gene.
The model file names no subsystems; reactions are grouped by the subsystem or pathway that their identifiers have in BiGG, VMH, KEGG or MetaCyc, so a group may be only a fragment of its pathway.

- S-Adenosyl-L-methionine + Cycloartenol <-> S-Adenosyl-homocysteine + H+ + 24-Methylenecycloartanol in the cytosol. rxn07312 (EC 2.1.1.41), encoded by 1423778_._4_._peg_._1671.
- S-Adenosyl-L-methionine + Zymosterol <-> S-Adenosyl-homocysteine + H+ + Fecosterol in the cytosol. S-Adenosyl-L-methionine:zymosterol C-methyltransferase (EC 2.1.1.41), encoded by 1423778_._4_._peg_._1671.
- Lanosterol -> Squalene 2,3-oxide in the cytosol. (S)-2,3-Epoxysqualene mutase (cyclizing, lanosterol-forming) (EC 5.4.99.7), no gene assigned.
- H2O + NADP + Squalene 2,3-oxide -> NADPH + O2 + H+ + Supraene in the cytosol. squalene,NADPH:oxygen oxidoreductase (2,3-epoxidizing) (EC 1.14.13.132, 1.14.99.7), no gene assigned.